One subsystem of AGORA2 Escherichia sp 1 1 43, a genome-scale metabolic model of Escherichia sp 1 1 43, version 2.01: 25 reactions and 23 genes.

reaction | equation | compartment | EC | gene rule | PMID
6-phospho-beta-glucosidase | H2O + Salicin 6-phosphate -> 2-(Hydroxymethyl)phenol + D-Glucose 6-phosphate | cytosol | 3.2.1.86 | 457400.3.peg.1250 or 457400.3.peg.1796 | -
alpha-D-Glucose 6-phosphate ketol-isomerase | D-Glucose 6-phosphate <-> beta-D-glucose 6-phosphate | cytosol | 5.3.1.9 | 457400.3.peg.294 | -
beta-D-Glucose 6-phosphate ketol-isomerase | beta-D-glucose 6-phosphate <-> D-Fructose 6-phosphate | cytosol | 5.3.1.9 | 457400.3.peg.294 | -
Phosphofructokinase | ATP + D-Fructose 6-phosphate -> ADP + D-Fructose 1,6-bisphosphate + H+ | cytosol | 2.7.1.11 | 457400.3.2020_22.peg | -
Fructose-Bisphosphate Aldolase | D-Fructose 1,6-bisphosphate <-> Dihydroxyacetone phosphate + Glyceraldehyde 3-phosphate | cytosol | 4.1.2.13 | 457400.3.1273_5.peg | -
Triose-Phosphate Isomerase | Dihydroxyacetone phosphate <-> Glyceraldehyde 3-phosphate | cytosol | 5.3.1.1 | 457400.3.2024_45.peg | -
Glyceraldehyde-3-Phosphate Dehydrogenase | Glyceraldehyde 3-phosphate + NAD+ + phosphate <-> 3-Phospho-D-glyceroyl phosphate + H+ + NADH | cytosol | 1.2.1.12, 1.2.1.59 | - | -
Phosphoglycerate Kinase | 3-Phospho-D-glycerate + ATP <-> 3-Phospho-D-glyceroyl phosphate + ADP | cytosol | 2.7.2.3 | 457400.3.1274_30.peg | -
Fructose-Bisphosphatase | D-Fructose 1,6-bisphosphate + H2O -> D-Fructose 6-phosphate + phosphate | cytosol | 3.1.3.11 | 457400.3.1278_10.peg or 457400.3.2030_10.peg or 457400.3.517_8.peg | -
Glucose-6-Phosphate Isomerase | D-Glucose 6-phosphate <-> D-Fructose 6-phosphate | cytosol | 5.3.1.9 | 457400.3.294_27.peg | -
Salicin 6 phosphate glucohydrolase | H2O + Salicin 6-phosphate -> 2-(Hydroxymethyl)phenol + beta-D-glucose 6-phosphate | cytosol | 3.2.1.86 | 457400.3.peg.1250 or 457400.3.peg.1796 or 457400.3.peg.696 | -
Arbutin 6-phosphate glucohydrolase | Arbutin 6-phosphate + H2O -> D-Glucose 6-phosphate + Hydroquinone | cytosol | 3.2.1.86 | 457400.3.peg.1250 or 457400.3.peg.1796 | -
Arbutin 6-phosphate glucohydrolase | Arbutin 6-phosphate + H2O -> beta-D-glucose 6-phosphate + Hydroquinone | cytosol | 3.2.1.86 | 457400.3.peg.1250 or 457400.3.peg.1796 or 457400.3.peg.696 | -
Acetyl Coenzyme A Synthetase | Acetate + ATP + CoA -> Acetyl-CoA + AMP + Diphosphate | cytosol | 6.2.1.1 | 457400.3.peg.347 | -
pyruvate dehydrogenase (dihydrolipoamide) reversible | S-Acetyldihydrolipoamide + CoA <-> Acetyl-CoA + dihydrolipoamide | cytosol | 2.3.1.12 | 457400.3.peg.195 | -
pyruvate dehydrogenase (dihydrolipoamide dehydrogenase) | dihydrolipoamide + NAD+ -> H+ + lipoamide + NADH | cytosol | 1.8.1.4 | 457400.3.peg.196 or 457400.3.peg.196 | -
alcohol dehydrogenase (ethanol) | Ethanol + NAD+ <-> Acetaldehyde + H+ + NADH | cytosol | 1.1.1.1, 1.1.1.71 | 457400.3.peg.1651 or 457400.3.peg.549 | -
6-phospho-beta-glucosidase | 6-Phospho-beta-D-glucosyl-(1,4)-D-glucose + H2O -> D-Glucose 6-phosphate + D-glucose | cytosol | 3.2.1.86 | 457400.3.peg.1250 or 457400.3.peg.1796 | -
Hexokinase (D-Glucose:ATP) | ATP + D-glucose -> ADP + D-Glucose 6-phosphate + H+ | cytosol | 2.7.1.1, 2.7.1.2 | - | -
Enolase | D-Glycerate 2-phosphate <-> H2O + Phosphoenolpyruvate | cytosol | 4.2.1.11 | 457400.3.769_3.peg | -
Pyruvate Kinase | ADP + H+ + Phosphoenolpyruvate -> ATP + Pyruvate | cytosol | 2.7.1.40 | - | -
L-Lactate Dehydrogenase | L-lactate + NAD+ <-> H+ + NADH + Pyruvate | cytosol | 1.1.1.27 | 457400.3.peg.1670 | -
glucose-1-phosphate adenylyltransferase | ATP + D-Glucose 1-phosphate + H+ -> ADP alpha-D-glucoside(2-) + Diphosphate | cytosol | 2.7.7.27 | 457400.3.peg.1479 | -
Phosphofructokinase | ATP + D-Tagatose 6-phosphate -> ADP + H+ + D-Tagatose 1,6-biphosphate | cytosol | 2.7.1.11 | 457400.3.peg.2020 | -
Phosphoglycerate Mutase | D-Glycerate 2-phosphate <-> 3-Phospho-D-glycerate | cytosol | 5.4.2.1, 5.4.2.11, 5.4.2.12 | 457400.3.1678_34.peg or 457400.3.71_33.peg | -

Subsystem: Glycolysis/gluconeogenesis